Generic genome-scale metabolic model of Homo sapiens (QuantitativeBiology/ai-hackathon-humangem): Transport reactions (part 14 of 25)
Organism: Homo sapiens
4018 reactions and 538 genes.

1853. transport of UDP-xylose and UMP (cytosol to endoplasmic reticulum) (MAR04126)
   UDP-xylose [endoplasmic reticulum] + UMP [cytosol] -> UDP-xylose [cytosol] + UMP [endoplasmic reticulum]
   Evidence: PMID 9759482
   Rhea 72723; MetaNetX MNXR105075

1854. transport of UDP-glucose and UMP (cytosol to endoplasmic reticulum) (MAR04879)
   UDP-glucose [cytosol] + UMP [endoplasmic reticulum] <-> UDP-glucose [endoplasmic reticulum] + UMP [cytosol]
   Evidence: PMID 9759482
   MetaNetX MNXR143429

1855. transport of UDP-glucose (cytosol to endoplasmic reticulum) (MAR04878)
   UDP-glucose [cytosol] <-> UDP-glucose [endoplasmic reticulum]
   Evidence: PMID 7050120
   MetaNetX MNXR152150

1856. transport of UDP-glucuronate and UMP (cytosol to endoplasmic reticulum) (MAR04880)
   UDP-glucuronate [cytosol] + UMP [endoplasmic reticulum] <-> UDP-glucuronate [endoplasmic reticulum] + UMP [cytosol]
   Genes: SLC35D1
   Evidence: PMID 9759482
   Rhea 72727; MetaNetX MNXR105065

1857. transport of UDP-glucuronate (cytosol to endoplasmic reticulum) (MAR04123)
   UDP-glucuronate [cytosol] <-> UDP-glucuronate [endoplasmic reticulum]
   Evidence: PMID 16611737, 18307097
   MetaNetX MNXR188954

1858. transport of UDP-glucuronate and UMP (cytosol to Golgi apparatus) (MAR07204)
   UDP-glucuronate [cytosol] + UMP [Golgi apparatus] <-> UDP-glucuronate [Golgi apparatus] + UMP [cytosol]
   Rhea 72727; MetaNetX MNXR105065

1859. transport of UDP-N-acetyl-D-galactosamine and UMP (cytosol to Golgi apparatus) (MAR07433)
   UDP-N-acetyl-D-galactosamine [cytosol] + UMP [Golgi apparatus] <-> UDP-N-acetyl-D-galactosamine [Golgi apparatus] + UMP [cytosol]
   Genes: SLC35A2
   MetaNetX MNXR105081

1860. transport of UDP-N-acetylglucosamine and UMP (cytosol to Golgi apparatus) (MAR07434)
   UDP-N-acetylglucosamine [cytosol] + UMP [Golgi apparatus] <-> UDP-N-acetylglucosamine [Golgi apparatus] + UMP [cytosol]
   Genes: SLC35D2
   Rhea 72695; MetaNetX MNXR105086

1861. transport of UMP (cytosol to lysosome) (MAR07715)
   UMP [cytosol] <-> UMP [lysosome]
   Rhea 27929, 27926; MetaNetX MNXR188978

1862. transport of UDP-N-acetyl-D-galactosamine (cytosol to endoplasmic reticulum) (MAR08369)
   UDP-N-acetyl-D-galactosamine [cytosol] + UMP [endoplasmic reticulum] <-> UDP-N-acetyl-D-galactosamine [endoplasmic reticulum] + UMP [cytosol]
   Genes: SLC35D1
   MetaNetX MNXR105081

1863. transport of UDP-glucose and UMP (cytosol to Golgi apparatus) (MAR08857)
   UDP-glucose [cytosol] + UMP [Golgi apparatus] <-> UDP-glucose [Golgi apparatus] + UMP [cytosol]
   Genes: SLC35D2
   MetaNetX MNXR143429

1864. transport of UMP (cytosol to endoplasmic reticulum) (MAR08859)
   UMP [cytosol] <-> UMP [endoplasmic reticulum]
   Rhea 27929, 27926; MetaNetX MNXR188978

1865. transport of UDP-N-acetylglucosamine and UMP (cytosol to endoplasmic reticulum) (MAR04881)
   UDP-N-acetylglucosamine [cytosol] + UMP [endoplasmic reticulum] -> UDP-N-acetylglucosamine [endoplasmic reticulum] + UMP [cytosol]
   Genes: SLC35D2
   Evidence: PMID 12759756, 17466261, 9759482
   Rhea 72695; MetaNetX MNXR105086

1866. transport of UDP-galactose and UMP (cytosol to endoplasmic reticulum) (MAR06385)
   UDP-galactose [cytosol] + UMP [endoplasmic reticulum] -> UDP-galactose [endoplasmic reticulum] + UMP [cytosol]
   Genes: SLC35A2
   Evidence: PMID 12759756
   Rhea 72703; MetaNetX MNXR105062

1867. Transport of IMP (MAR09838)
   IMP [extracellular] <-> IMP [cytosol]
   MetaNetX MNXR188255

1868. transport of IDP (cytosol to nucleus) (MAR08909)
   IDP [cytosol] <-> IDP [nucleus]
   MetaNetX MNXR100809

1869. transport of ITP (cytosol to nucleus) (MAR07795)
   ITP [cytosol] <-> ITP [nucleus]
   MetaNetX MNXR100893

1870. transport of ITP (cytosol to extracellular) (MAR07898)
   ITP [cytosol] <-> ITP [extracellular]
   MetaNetX MNXR100893

1871. transport of dGMP (cytosol to lysosome) (MAR08492)
   dGMP [cytosol] <-> dGMP [lysosome]
   MetaNetX MNXR153328

1872. transport of dGMP (cytosol to nucleus) (MAR13085)
   dGMP [cytosol] <-> dGMP [nucleus]
   MetaNetX MNXR153328

1873. transport of dGTP (cytosol to nucleus) (MAR07862)
   dGTP [cytosol] <-> dGTP [nucleus]
   MetaNetX MNXR97328

1874. transport of GMP (cytosol to Golgi apparatus) (MAR07331)
   GMP [cytosol] <-> GMP [Golgi apparatus]
   Rhea 76211; MetaNetX MNXR188153

1875. transport of GDP-L-fucose and GMP (cytosol to Golgi apparatus) (MAR07733)
   GDP-L-fucose [cytosol] + GMP [Golgi apparatus] <-> GDP-L-fucose [Golgi apparatus] + GMP [cytosol]
   Genes: SLC35C1
   MetaNetX MNXR100089

1876. transport of GMP (cytosol to lysosome) (MAR07727)
   GMP [cytosol] <-> GMP [lysosome]
   Rhea 76211; MetaNetX MNXR188153

1877. transport of GMP (cytosol to nucleus) (MAR08894)
   GMP [cytosol] <-> GMP [nucleus]
   Rhea 76211; MetaNetX MNXR188153

1878. transport of dCMP (cytosol to lysosome) (MAR08490)
   dCMP [cytosol] <-> dCMP [lysosome]
   MetaNetX MNXR97186

1879. Transport of dCMP (MAR09824)
   dCMP [extracellular] <-> dCMP [cytosol]
   MetaNetX MNXR97186

1880. DCMPtm (MAR13075)
   dCMP [mitochondria] <-> dCMP [cytosol]
   MetaNetX MNXR97186

1881. transport of dCTP (cytosol to nucleus) (MAR07860)
   dCTP [cytosol] <-> dCTP [nucleus]
   MetaNetX MNXR97205

1882. alpha-D-Glucose 6-phosphate ketol-isomerase (MAR04856)
   glucose-6-phosphate [cytosol] <-> glucose-6-phosphate [endoplasmic reticulum]
   Genes: SLC37A4
   Evidence: PMID 11879177, 12062448
   Rhea 16249; KEGG R02739; MetaNetX MNXR191982

1883. transport of malonate (cytosol to mitochondria) (MAR04870)
   malonate [cytosol] + Pi [mitochondria] -> malonate [mitochondria] + Pi [cytosol]
   Genes: SLC25A10
   Evidence: PMID 14598172, 10585886, 4424886, 4441366, 5099217, 8329439
   Rhea 71623; MetaNetX MNXR105397

1884. transport of NH3 (cytosol to extracellular) (MAR04873)
   NH3 [cytosol] <-> NH3 [extracellular]
   Genes: RHAG or RHBG or RHCG
   Evidence: PMID 3888072, 24077989
   MetaNetX MNXR101951

1885. transport of NH3 (cytosol to mitochondria) (MAR04874)
   NH3 [cytosol] <-> NH3 [mitochondria]
   Evidence: PMID 3888072, 3735402, 20132793, 34292591
   MetaNetX MNXR101950
   Note: NH3 permeates lipid bilayers (PMID:3735402); mitochondrial AQP8 facilitates it in liver (PMID:20132793, PMID:34292591) but is absent from e.g. brain mitochondria, so the reaction is kept as spontaneous diffusion without a GPR.

1886. transport of ribose-5-phosphate (cytosol to endoplasmic reticulum) (MAR04876)
   ribose-5-phosphate [cytosol] <-> ribose-5-phosphate [endoplasmic reticulum]
   MetaNetX MNXR188744

1887. transport of ribulose-5-phosphate (cytosol to endoplasmic reticulum) (MAR04877)
   ribulose-5-phosphate [cytosol] <-> ribulose-5-phosphate [endoplasmic reticulum]
   Evidence: PMID 16756494
   MetaNetX MNXR105400

1888. transport of uracil (cytosol to extracellular) (MAR04882)
   uracil [cytosol] <-> uracil [extracellular]
   Genes: SLC29A2
   Evidence: PMID 12838422, 168203, 3728675, 8438778, 12006583, 14747464, 16595656, 17187757, 17279066, 6778226, 7479738, 7419607, 1260500
   Rhea 27320, 27318; MetaNetX MNXR195601

1889. transport of H2O (cytosol to endoplasmic reticulum) (MAR04883)
   H2O [cytosol] <-> H2O [endoplasmic reticulum]
   Evidence: PMID 3888072, 4684694
   Rhea 29670, 29667; MetaNetX MNXR98641

1890. transport of H2O (cytosol to extracellular) (MAR04885)
   H2O [cytosol] <-> H2O [extracellular]
   Genes: AQP6 or SLC5A1 or AQP8 or AQP10 or AQP5 or AQP7 or AQP3 or AQP2 or AQP4 or AQP1
   Evidence: PMID 3888072, 4684694
   Rhea 29670, 29667; MetaNetX MNXR98641

1891. transport of H2O (cytosol to lysosome) (MAR04887)
   H2O [cytosol] -> H2O [lysosome]
   Evidence: PMID 3888072, 4684694
   Rhea 29667; MetaNetX MNXR98641

1892. transport of H2O (cytosol to mitochondria) (MAR04888)
   H2O [cytosol] <-> H2O [mitochondria]
   Genes: AQP8
   Evidence: PMID 3888072, 4684694
   Rhea 29670, 29667; MetaNetX MNXR98641

1893. transport of H2O (cytosol to peroxisome) (MAR04890)
   H2O [cytosol] <-> H2O [peroxisome]
   Evidence: PMID 3888072, 4684694
   Rhea 29670, 29667; MetaNetX MNXR98641

1894. transport of H2O (cytosol to Golgi apparatus) (MAR04892)
   H2O [cytosol] <-> H2O [Golgi apparatus]
   Rhea 29670, 29667; MetaNetX MNXR98641

1895. transport of H2O (cytosol to nucleus) (MAR04893)
   H2O [cytosol] <-> H2O [nucleus]
   Rhea 29670, 29667; MetaNetX MNXR98641

1896. transport of O2 (cytosol to endoplasmic reticulum) (MAR04894)
   O2 [cytosol] <-> O2 [endoplasmic reticulum]
   MetaNetX MNXR102090

1897. transport of O2 (cytosol to extracellular) (MAR04896)
   O2 [cytosol] <-> O2 [extracellular]
   MetaNetX MNXR102090

1898. transport of O2 (cytosol to mitochondria) (MAR04898)
   O2 [cytosol] <-> O2 [mitochondria]
   MetaNetX MNXR102090

1899. transport of O2 (cytosol to peroxisome) (MAR04900)
   O2 [cytosol] <-> O2 [peroxisome]
   MetaNetX MNXR102090

1900. transport of O2 (cytosol to Golgi apparatus) (MAR04902)
   O2 [cytosol] <-> O2 [Golgi apparatus]

1901. transport of O2 (cytosol to lysosome) (MAR04903)
   O2 [cytosol] <-> O2 [lysosome]

1902. transport of O2 (cytosol to nucleus) (MAR04904)
   O2 [cytosol] <-> O2 [nucleus]

1903. transport of ATP and Pi (cytosol to mitochondria) (MAR04905)
   ATP [cytosol] + Pi [mitochondria] -> ATP [mitochondria] + Pi [cytosol]
   Evidence: PMID 8132483
   MetaNetX MNXR105401

1904. ATP:ADP phosphatransferase (MAR04906)
   ADP [endoplasmic reticulum] + ATP [cytosol] -> ADP [cytosol] + ATP [endoplasmic reticulum]
   Genes: NME3 or NME4 or NME7 or AK9 or NME6 or NME1 or NME2
   Evidence: PMID 1459, 18406340, 8132483, 14598172
   Rhea 34999; KEGG R00124; MetaNetX MNXR96123

1905. ATP:ADP phosphatransferase (MAR04907)
   ADP [lysosome] + ATP [cytosol] -> ADP [cytosol] + ATP [lysosome]
   Genes: NME3 or NME4 or NME7 or AK9 or NME6 or NME1 or NME2
   Evidence: PMID 1459, 18406340, 8132483, 14598172
   Rhea 34999; KEGG R00124; MetaNetX MNXR96123

1906. ATP:ADP phosphatransferase (MAR04908)
   ADP [cytosol] + ATP [peroxisome] <-> ADP [peroxisome] + ATP [cytosol]
   Genes: NME3 or NME4 or NME7 or AK9 or NME6 or NME1 or NME2
   Evidence: PMID 1459, 18406340, 8132483, 14598172
   Rhea 35002, 34999; KEGG R00124; MetaNetX MNXR96123

1907. transport of Na+ and Pi (cytosol to extracellular) (MAR04910)
   3 Na+ [extracellular] + Pi [extracellular] -> 3 Na+ [cytosol] + Pi [cytosol]
   Genes: SLC17A2 or SLC17A3 or SLC17A1 or SLC34A1 or SLC17A4 or SLC34A2 or SLC20A1 or SLC20A2
   Evidence: PMID 12750889, 12759754, 12806205, 12811560
   Rhea 71255; MetaNetX MNXR102874

1908. transport of Na+ and Pi (cytosol to extracellular) (MAR04912)
   2 Na+ [extracellular] + Pi [extracellular] -> 2 Na+ [cytosol] + Pi [cytosol]
   Genes: SLC20A1 or SLC20A2 or SLC34A3
   Rhea 71259; MetaNetX MNXR102876

1909. transport of CoA (cytosol to endoplasmic reticulum) (MAR04913)
   CoA [cytosol] <-> CoA [endoplasmic reticulum]
   Evidence: PMID 14598172
   MetaNetX MNXR96815

1910. transport of CoA (cytosol to mitochondria) (MAR04914)
   CoA [cytosol] <-> CoA [mitochondria]
   Genes: SLC25A16 or SLC25A42
   Evidence: PMID 14598172, 19429682
   MetaNetX MNXR96815

1911. transport of CoA (cytosol to nucleus) (MAR04916)
   CoA [cytosol] <-> CoA [nucleus]
   Evidence: PMID 14598172
   MetaNetX MNXR96815

1912. transport of CO2 (cytosol to endoplasmic reticulum) (MAR04917)
   CO2 [cytosol] <-> CO2 [endoplasmic reticulum]
   Evidence: PMID 3888072, 911815
   Rhea 74891; MetaNetX MNXR96810

1913. transport of CO2 (cytosol to extracellular) (MAR04919)
   CO2 [cytosol] <-> CO2 [extracellular]
   Evidence: PMID 3888072, 911815
   Rhea 74891; MetaNetX MNXR96810

1914. transport of CO2 (cytosol to mitochondria) (MAR04922)
   CO2 [cytosol] <-> CO2 [mitochondria]
   Evidence: PMID 3888072, 911815
   Rhea 74891; MetaNetX MNXR96810

1915. transport of CO2 (cytosol to peroxisome) (MAR04924)
   CO2 [cytosol] <-> CO2 [peroxisome]
   Evidence: PMID 3888072, 911815
   Rhea 74891; MetaNetX MNXR96810

1916. transport of CMP (cytosol to endoplasmic reticulum) (MAR04941)
   CMP [cytosol] <-> CMP [endoplasmic reticulum]
   Evidence: PMID 7325681
   MetaNetX MNXR190820

1917. transport of formyl-CoA (cytosol to peroxisome) (MAR04945)
   formyl-CoA [cytosol] <-> formyl-CoA [peroxisome]
   Evidence: PMID 11300510, 16171773, 18288723, 3768436, 911815
   MetaNetX MNXR99619

1918. transport of acetaldehyde (cytosol to extracellular) (MAR04948)
   acetaldehyde [cytosol] <-> acetaldehyde [extracellular]
   MetaNetX MNXR95212

1919. transport of urea (cytosol to extracellular) (MAR04949)
   urea [cytosol] <-> urea [extracellular]
   Genes: AQP9 or SLC14A2 or SLC14A1
   Evidence: PMID 10505683, 10747366, 11546670, 12571750, 12856182, 8514890, 9124577
   Rhea 32802, 32799; MetaNetX MNXR146728

1920. transport of urea (cytosol to extracellular) (MAR08861)
   H2O [cytosol] + urea [cytosol] <-> H2O [extracellular] + urea [extracellular]
   Genes: SLC14A2 or SLC14A1
   MetaNetX MNXR146727

1921. transport of urea (cytosol to mitochondria) (MAR04951)
   urea [cytosol] <-> urea [mitochondria]
   Genes: AQP9
   Evidence: PMID 10505683, 10747366, 11546670, 12571750, 12856182, 8514890, 9124577
   Rhea 32802, 32799; MetaNetX MNXR146728

1922. transport of disialyl-T antigen (cytosol to Golgi apparatus) (MAR04955)
   disialyl-T antigen [Golgi apparatus] -> disialyl-T antigen [cytosol]
   MetaNetX MNXR142761

1923. transport of disialyl-T antigen (cytosol to extracellular) (MAR07173)
   disialyl-T antigen [cytosol] <-> disialyl-T antigen [extracellular]
   MetaNetX MNXR142761

1924. transport of N-acetylglucosamine (lysosome to endoplasmic reticulum) (MAR04961)
   N-acetylglucosamine [lysosome] <-> N-acetylglucosamine [endoplasmic reticulum]
   Evidence: PMID 3988731, 6706970, 7050120
   MetaNetX MNXR192633

1925. transport of N-acetylglucosamine (cytosol to endoplasmic reticulum) (MAR04960)
   N-acetylglucosamine [cytosol] <-> N-acetylglucosamine [endoplasmic reticulum]
   Evidence: PMID 3988731, 6706970, 7050120
   MetaNetX MNXR192633

1926. transport of N-acetylglucosamine (cytosol to lysosome) (MAR04962)
   N-acetylglucosamine [lysosome] -> N-acetylglucosamine [cytosol]
   Evidence: PMID 3988731, 6706970, 7050120
   MetaNetX MNXR192633

1927. transport of nicotinamide (cytosol to extracellular) (MAR04969)
   nicotinamide [cytosol] <-> nicotinamide [extracellular]
   Evidence: PMID 17928533
   MetaNetX MNXR101918

1928. transport of thymine (cytosol to mitochondria) (MAR04979)
   thymine [cytosol] -> thymine [mitochondria]
   Evidence: PMID 12838422, 168203, 3728675, 8438778, 12006583, 14747464, 16595656, 17187757, 17279066, 6778226, 7479738, 7419607, 1260500
   Rhea 71527; MetaNetX MNXR195595

1929. transport of thymine (cytosol to extracellular) (MAR04980)
   thymine [cytosol] <-> thymine [extracellular]
   Genes: SLC29A2
   Evidence: PMID 12838422, 168203, 3728675, 8438778, 12006583, 14747464, 16595656, 17187757, 17279066, 6778226, 7479738, 7419607, 1260500
   Rhea 71527; MetaNetX MNXR195595

1930. transport of sarcosine (cytosol to extracellular) (MAR04982)
   sarcosine [cytosol] <-> sarcosine [extracellular]
   Evidence: PMID 11004451, 4684694, 5096515, 7388024
   MetaNetX MNXR104273

1931. transport of guanine (cytosol to extracellular) (MAR04985)
   guanine [cytosol] <-> guanine [extracellular]
   Genes: SLC29A2
   Evidence: PMID 12838422, 168203, 3728675, 8438778, 12006583, 14747464, 16595656, 17187757, 17279066, 6778226, 7479738, 7419607, 1260500
   Rhea 71531; MetaNetX MNXR191959

1932. transport of H2S (cytosol to extracellular) (MAR04990)
   H2S [cytosol] <-> H2S [extracellular]
   MetaNetX MNXR100494

1933. transport of pyridoxine (cytosol to extracellular) (MAR04993)
   pyridoxine [cytosol] <-> pyridoxine [extracellular]
   Evidence: PMID 14977409
   Rhea 28473, 28470; MetaNetX MNXR103364

1934. transport of spermidine (cytosol to extracellular) (MAR04994)
   spermidine [cytosol] <-> spermidine [extracellular]
   Genes: SLC22A1
   Evidence: PMID 1526979
   Rhea 35042, 35039; MetaNetX MNXR104495

1935. transport of glucosamine (cytosol to extracellular) (MAR04996)
   glucosamine [extracellular] -> glucosamine [cytosol]
   Genes: SLC2A1 or SLC2A4
   Evidence: PMID 12750891
   MetaNetX MNXR192568

1936. transport of dGMP (cytosol to mitochondria) (MAR04998)
   dGMP [mitochondria] -> dGMP [cytosol]
   MetaNetX MNXR153328

1937. transport of ethanol (cytosol to extracellular) (MAR05000)
   ethanol [cytosol] <-> ethanol [extracellular]
   Rhea 35270, 35267; MetaNetX MNXR97980

1938. transport of ribitol (cytosol to extracellular) (MAR05002)
   ribitol [cytosol] <-> ribitol [extracellular]
   Evidence: PMID 15234337
   MetaNetX MNXR103438

1939. transport of bilirubin (cytosol to extracellular) (MAR05005)
   bilirubin [extracellular] + Na+ [extracellular] -> bilirubin [cytosol] + Na+ [cytosol]
   Genes: CP
   Evidence: PMID 11023036, 1554704, 18021224, 4553030, 8725559
   MetaNetX MNXR105407

1940. transport of NO (cytosol to extracellular) (MAR05009)
   NO [cytosol] <-> NO [extracellular]
   Rhea 74895; MetaNetX MNXR191149

1941. transport of pyridoxamine (cytosol to extracellular) (MAR05010)
   pyridoxamine [cytosol] <-> pyridoxamine [extracellular]
   Evidence: PMID 14977409
   Rhea 28469, 28466; MetaNetX MNXR103358

1942. transport of methylglyoxal (cytosol to extracellular) (MAR05011)
   methylglyoxal [cytosol] <-> methylglyoxal [extracellular]
   MetaNetX MNXR101755

1943. transport of N-acetyl-D-mannosamine (extracellular to endoplasmic reticulum) (MAR05012)
   N-acetyl-D-mannosamine [endoplasmic reticulum] -> N-acetyl-D-mannosamine [extracellular]
   MetaNetX MNXR190539

1944. transport of dihydrothymine (cytosol to mitochondria) (MAR05014)
   dihydrothymine [mitochondria] -> dihydrothymine [cytosol]
   Evidence: PMID 1260500
   MetaNetX MNXR105411

1945. Transport of 5, 6-Dihydrothymine, Sodium Symport (MAR09981), EC 3.1.1.4
   dihydrothymine [cytosol] + Na+ [cytosol] <-> dihydrothymine [extracellular] + Na+ [extracellular]
   MetaNetX MNXR154049

1946. Transport of 5, 6-Dihydrothymine, Diffusion (MAR09982), EC 3.1.1.4
   dihydrothymine [cytosol] <-> dihydrothymine [extracellular]
   MetaNetX MNXR105411

1947. transport of D-3-amino-isobutanoate (cytosol to extracellular) (MAR05020)
   D-3-amino-isobutanoate [cytosol] -> D-3-amino-isobutanoate [extracellular]
   MetaNetX MNXR94852

1948. transport of NH4+ (cytosol to mitochondria) (MAR05022)
   NH4+ [cytosol] <-> NH4+ [mitochondria]
   Genes: RHAG or RHBG or RHCG
   Rhea 28750, 28747; MetaNetX MNXR101950

1949. transport of NH4+ (cytosol to extracellular) (MAR05023)
   NH4+ [cytosol] <-> NH4+ [extracellular]
   Genes: RHAG
   Rhea 28750, 28747; MetaNetX MNXR101951

1950. transport of guanosine (cytosol to mitochondria) (MAR05036)
   guanosine [mitochondria] -> guanosine [cytosol]
   Genes: SLC29A1
   Evidence: PMID 12838422, 12006583, 14747464, 16595656, 17187757, 17279066, 7479738
   Rhea 75371; MetaNetX MNXR188161

1951. transport of guanosine (cytosol to extracellular) (MAR05037)
   guanosine [cytosol] <-> guanosine [extracellular]
   Genes: SLC29A1 or SLC29A2
   Evidence: PMID 12838422, 12006583, 14747464, 16595656, 17187757, 17279066, 7479738
   Rhea 75371; MetaNetX MNXR188161

1952. transport of guanosine (cytosol to extracellular) (MAR05129)
   guanosine [extracellular] + Na+ [extracellular] -> guanosine [cytosol] + Na+ [cytosol]
   Genes: SLC28A2 or SLC28A3
   Evidence: PMID 12856181, 10772724
   Rhea 69935; MetaNetX MNXR100435

1953. transport of guanosine (cytosol to lysosome) (MAR07729)
   guanosine [cytosol] <-> guanosine [lysosome]
   Genes: SLC29A3
   Rhea 75371; MetaNetX MNXR188161

1954. Guanosine Transport in via Proton Symport Reversible (MAR09889)
   guanosine [extracellular] + H+ [extracellular] <-> guanosine [cytosol] + H+ [cytosol]
   Genes: SLC28A3
   Rhea 29586, 29583; MetaNetX MNXR188163

1955. transport of guanosine (cytosol to extracellular) (MAR06360)
   guanosine [extracellular] + 2 Na+ [extracellular] -> guanosine [cytosol] + 2 Na+ [cytosol]
   Genes: SLC28A3
   Evidence: PMID 12856181
   Rhea 69915; MetaNetX MNXR100436

1956. transport of H+ and Pi (inner mitochondria to mitochondria) (MAR05043)
   H+ [inner mitochondria] + Pi [cytosol] -> H+ [mitochondria] + Pi [mitochondria]
   Genes: SLC25A3
   Evidence: PMID 14598172, 18406340, 2670944, 8132483
   MetaNetX MNXR102872

1957. transport of Pi (cytosol to lysosome) (MAR05047)
   Pi [lysosome] -> Pi [cytosol]
   Evidence: PMID 8691743
   Rhea 32823; MetaNetX MNXR146072

1958. transport of arginine (cytosol to lysosome) (MAR05048)
   arginine [lysosome] -> arginine [cytosol]
   Evidence: PMID 17466261, 7718542, 10049700, 10072483, 10391915, 10574970, 11004451, 11311135, 11389679, 11557028, 11564694, 11742812, 11827462, 12117417, 12824232, 14574404, 14770310, 7690540, 9751058, 9759917, 12883891, 16288981, 1904693, 4424190, 6432599, 9868191, 15465786, 16082501
   Rhea 32143; MetaNetX MNXR95951

1959. transport of asparagine (cytosol to lysosome) (MAR05049)
   asparagine [lysosome] -> asparagine [cytosol]
   Genes: SLC36A1
   Evidence: PMID 11452978
   Rhea 73423; MetaNetX MNXR96069

1960. transport of aspartate (cytosol to lysosome) (MAR05050)
   aspartate [lysosome] -> aspartate [cytosol]
   Genes: SLC36A1
   Rhea 66332; MetaNetX MNXR96107

1961. transport of cysteine (cytosol to lysosome) (MAR05051)
   cysteine [lysosome] -> cysteine [cytosol]
   Evidence: PMID 911815
   Rhea 29655; MetaNetX MNXR97029

1962. transport of glutamine (cytosol to lysosome) (MAR05052)
   glutamine [lysosome] -> glutamine [cytosol]
   Genes: SLC36A1
   Evidence: PMID 11311135, 11742806, 15280038, 16785209, 9829974
   Rhea 73419; MetaNetX MNXR100259

1963. transport of glycine (cytosol to lysosome) (MAR05053)
   glycine [lysosome] -> glycine [cytosol]
   Genes: SLC36A1
   Evidence: PMID 16171773, 911815
   Rhea 70715; MetaNetX MNXR100368

1964. transport of histidine (cytosol to lysosome) (MAR05054)
   histidine [lysosome] -> histidine [cytosol]
   Genes: SLC36A1
   Evidence: PMID 14770310, 11004451, 15465786, 16082501, 17466261, 7718542, 10049700, 10072483, 10391915, 10574970, 11311135, 11389679, 11557028, 11564694, 11742812, 11827462, 12117417, 12824232, 14574404, 7690540, 9751058, 9759917, 12883891, 16288981, 1904693, 4424190, 6432599, 9868191
   Rhea 72807; MetaNetX MNXR100649

1965. transport of leucine (cytosol to lysosome) (MAR05055)
   leucine [lysosome] -> leucine [cytosol]
   Genes: SLC36A1
   Evidence: PMID 911815, 12930836, 16288981
   Rhea 73011; MetaNetX MNXR191139

1966. transport of lysine (cytosol to lysosome) (MAR05056)
   lysine [lysosome] -> lysine [cytosol]
   Genes: SLC36A1
   Evidence: PMID 17466261, 7718542, 10049700, 10072483, 10391915, 10574970, 11004451, 11311135, 11389679, 11557028, 11564694, 11742812, 11827462, 12117417, 12824232, 14574404, 14770310, 7690540, 9751058, 9759917, 12883891, 16288981, 1904693, 4424190, 6432599, 9868191, 15465786, 16082501
   Rhea 70935; MetaNetX MNXR188333

1967. transport of methionine (cytosol to lysosome) (MAR05057)
   methionine [lysosome] -> methionine [cytosol]
   Evidence: PMID 12930836, 16288981, 911815, 10049700, 10574970, 11389679, 11557028, 11564694, 12824232, 14574404
   Rhea 70939; MetaNetX MNXR101493

1968. transport of phenylalanine (cytosol to lysosome) (MAR05058)
   phenylalanine [lysosome] -> phenylalanine [cytosol]
   Genes: SLC36A1
   Evidence: PMID 10049700, 10574970, 11389679, 11557028, 11564694, 12824232, 14574404
   Rhea 27950; MetaNetX MNXR102637

1969. transport of proline (cytosol to lysosome) (MAR05059)
   proline [lysosome] -> proline [cytosol]
   Genes: SLC36A1
   Evidence: PMID 11004451, 911815
   Rhea 73811; MetaNetX MNXR146139

1970. transport of serine (cytosol to lysosome) (MAR05060)
   serine [lysosome] -> serine [cytosol]
   Genes: SLC36A1
   Evidence: PMID 11004451, 911815
   Rhea 35031; MetaNetX MNXR104354

1971. transport of tryptophan (cytosol to lysosome) (MAR05061)
   tryptophan [lysosome] -> tryptophan [cytosol]
   Genes: SLC36A1
   Rhea 70947; MetaNetX MNXR146605

1972. transport of tyrosine (cytosol to lysosome) (MAR05062)
   tyrosine [lysosome] -> tyrosine [cytosol]
   Genes: OCA2
   Evidence: PMID 12930836, 16288981, 911815, 10049700, 10574970, 11389679, 11557028, 11564694, 12824232, 14574404
   Rhea 68572; MetaNetX MNXR105002

1973. transport of valine (cytosol to lysosome) (MAR05063)
   valine [lysosome] -> valine [cytosol]
   Genes: SLC36A1
   Rhea 29703; MetaNetX MNXR105190

1974. transport of alanine (cytosol to lysosome) (MAR05064)
   alanine [lysosome] -> alanine [cytosol]
   Genes: SLC36A1
   Evidence: PMID 4684694, 911815
   Rhea 70719

1975. transport of isoleucine (cytosol to lysosome) (MAR05065)
   isoleucine [lysosome] -> isoleucine [cytosol]
   Genes: SLC36A1
   Evidence: PMID 11004451, 11078698, 11311135, 11742806, 16785209, 911815
   Rhea 70943; MetaNetX MNXR100824

1976. transport of threonine (cytosol to lysosome) (MAR05066)
   threonine [lysosome] -> threonine [cytosol]
   Evidence: PMID 911815
   Rhea 35019; MetaNetX MNXR104852

1977. transport of glutamate (cytosol to lysosome) (MAR05067)
   glutamate [lysosome] -> glutamate [cytosol]
   Genes: SLC36A1
   Rhea 66336; MetaNetX MNXR145089

1978. transport of albumin (cytosol to extracellular) (MAR05198)
   albumin [cytosol] <-> albumin [extracellular]
   Evidence: PMID 15843442, 2396980, 3578517, 9160046

1979. transport of albumin (extracellular to lysosome) (MAR05197)
   albumin [extracellular] -> albumin [lysosome]
   Evidence: PMID 15843442, 2396980, 3578517, 9160046

1980. transport of antichymotrypsin (cytosol to extracellular) (MAR05200)
   antichymotrypsin [cytosol] <-> antichymotrypsin [extracellular]

1981. transport of antichymotrypsin (extracellular to lysosome) (MAR05199)
   antichymotrypsin [extracellular] -> antichymotrypsin [lysosome]

1982. transport of antitrypsin (cytosol to extracellular) (MAR05202)
   antitrypsin [cytosol] <-> antitrypsin [extracellular]
   Evidence: PMID 12023832, 15843442, 2396980, 3578517, 7544533, 9160046

1983. transport of antitrypsin (extracellular to lysosome) (MAR05201)
   antitrypsin [extracellular] -> antitrypsin [lysosome]
   Evidence: PMID 12023832, 15843442, 2396980, 3578517, 7544533, 9160046

1984. transport of apoB100 (cytosol to endoplasmic reticulum) (MAR05203)
   apoB100 [cytosol] -> apoB100 [endoplasmic reticulum]
   Evidence: PMID 12006608

1985. transport of apoA1 (cytosol to endoplasmic reticulum) (MAR05205)
   apoA1 [cytosol] -> apoA1 [endoplasmic reticulum]
   Evidence: PMID 12006608
   MetaNetX MNXR105391

1986. transport of apoA1 (cytosol to extracellular) (MAR05206)
   apoA1 [cytosol] <-> apoA1 [extracellular]
   Evidence: PMID 15976321, 16680030
   MetaNetX MNXR105391

1987. transport of apoA1 (extracellular to lysosome) (MAR05204)
   apoA1 [extracellular] -> apoA1 [lysosome]
   Evidence: PMID 12006608
   MetaNetX MNXR105391

1988. transport of apoC1 (cytosol to endoplasmic reticulum) (MAR05207)
   apoC1 [cytosol] -> apoC1 [endoplasmic reticulum]
   Evidence: PMID 12006608

1989. transport of apoC2 (cytosol to endoplasmic reticulum) (MAR05209)
   apoC2 [cytosol] -> apoC2 [endoplasmic reticulum]
   Evidence: PMID 12006608

1990. transport of apoC3 (cytosol to endoplasmic reticulum) (MAR05210)
   apoC3 [cytosol] -> apoC3 [endoplasmic reticulum]
   Evidence: PMID 12006608

1991. transport of apoE (cytosol to endoplasmic reticulum) (MAR05211)
   apoE [cytosol] -> apoE [endoplasmic reticulum]
   Evidence: PMID 12006608

1992. transport of fibrinogen (cytosol to extracellular) (MAR05213)
   fibrinogen [cytosol] <-> fibrinogen [extracellular]
   Evidence: PMID 10766195, 11460506, 18676163, 2695254

1993. transport of fibrinogen (extracellular to lysosome) (MAR05212)
   fibrinogen [extracellular] -> fibrinogen [lysosome]
   Evidence: PMID 10766195, 11460506, 18676163, 2695254

1994. transport of haptoglobin (cytosol to extracellular) (MAR05215)
   haptoglobin [cytosol] <-> haptoglobin [extracellular]

1995. transport of haptoglobin (extracellular to lysosome) (MAR05214)
   haptoglobin [extracellular] -> haptoglobin [lysosome]

1996. transport of plasminogen (cytosol to extracellular) (MAR05216)
   plasminogen [cytosol] <-> plasminogen [extracellular]

1997. transport of plasminogen (extracellular to lysosome) (MAR05217)
   plasminogen [extracellular] -> plasminogen [lysosome]

1998. transport of prothrombin (cytosol to extracellular) (MAR05219)
   prothrombin [cytosol] <-> prothrombin [extracellular]

1999. transport of prothrombin (extracellular to lysosome) (MAR05218)
   prothrombin [extracellular] -> prothrombin [lysosome]

2000. transport of [apotransferin] (cytosol to extracellular) (MAR05221)
   MAM00186c [cytosol] <-> MAM00186e [extracellular]
   MetaNetX MNXR142749

2001. transport of [apotransferin] (extracellular to lysosome) (MAR05220)
   MAM00186e [extracellular] -> MAM00186l [lysosome]
   MetaNetX MNXR142749

2002. transport of mitoApo-[ACP] (cytosol to mitochondria) (MAR05222)
   mitoApo-[ACP] [cytosol] -> mitoApo-[ACP] [mitochondria]

2003. transport of mitothioredoxin (cytosol to mitochondria) (MAR05223)
   mitothioredoxin [cytosol] -> mitothioredoxin [mitochondria]
   MetaNetX MNXR104924

2004. transport of STAR (cytosol to mitochondria) (MAR05225)
   STAR [mitochondria] -> STAR [cytosol]

2005. transport of STAR (cytosol to lysosome) (MAR05224)
   STAR [cytosol] -> STAR [lysosome]

2006. transport of GM2A (cytosol to lysosome) (MAR05226)
   GM2A [cytosol] -> GM2A [lysosome]

2007. transport of apocytochrome-C (cytosol to mitochondria) (MAR05227)
   apocytochrome-C [cytosol] <-> apocytochrome-C [mitochondria]

2008. transport of apocytochrome-C (cytosol to lysosome) (MAR05228)
   apocytochrome-C [cytosol] -> apocytochrome-C [lysosome]

2009. transport of LPL (cytosol to lysosome) (MAR05230)
   LPL [cytosol] -> LPL [lysosome]

2010. transport of LPL (cytosol to extracellular) (MAR05231)
   LPL [cytosol] <-> LPL [extracellular]

2011. transport of HDL remnant (extracellular to lysosome) (MAR05232)
   HDL remnant [extracellular] -> HDL remnant [lysosome]

2012. transport of HDL (extracellular to endoplasmic reticulum) (MAR05236)
   HDL [endoplasmic reticulum] -> HDL [extracellular]

2013. transport of LDL remnant (extracellular to lysosome) (MAR05237)
   LDL remnant [extracellular] -> LDL remnant [lysosome]

2014. transport of LDL (extracellular to endoplasmic reticulum) (MAR05240)
   LDL [endoplasmic reticulum] -> LDL [extracellular]

2015. transport of VLDL (extracellular to endoplasmic reticulum) (MAR05245)
   VLDL [endoplasmic reticulum] -> VLDL [extracellular]

2016. lipoprotein lipase (VLDL) (MAR00006), EC 3.1.1.34, 3.1.1.23
   VLDL -> 10385 TAG-VLDL pool + VLDL remnant  (extracellular)
   Genes: MGLL or ABHD12 or SDC1 or ABHD6 or LPL or GPIHBP1

2017. triacylglycerol acylhydrolase (MAR00007), EC 3.1.1.34
   H2O + TAG-VLDL pool -> 1,2-diacylglycerol-VLDL pool + fatty acid-VLDL pool  (extracellular)
   Genes: LPL
   KEGG R02250

2018. 1,2-diacyl-sn-glycerol acylhydrolase (MAR00008), EC 3.1.1.34
   1,2-diacylglycerol-VLDL pool + H2O -> 1-acylglycerol-VLDL pool + fatty acid-VLDL pool  (extracellular)
   Genes: LPL
   KEGG R02687

2019. transport of 1-acylglycerol-VLDL pool (cytosol to extracellular) (MAR00009)
   1-acylglycerol-VLDL pool [extracellular] -> 1-acylglycerol-VLDL pool [cytosol]

2020. Triacylglycerol Transport (MAR01728), EC 3.1.6.2
   TAG-VLDL pool [extracellular] <-> TAG-VLDL pool [cytosol]
   MetaNetX MNXR104712

2021. TAG-VLDL pool transport (Cytosol to Endoplasmic reticulum) (MAR10041)
   TAG-VLDL pool [cytosol] <-> TAG-VLDL pool [endoplasmic reticulum]
   MetaNetX MNXR104712

2022. transport of VLDL remnant (extracellular to lysosome) (MAR05241)
   VLDL remnant [extracellular] -> VLDL remnant [lysosome]
   Genes: LDLR

2023. transport of chylomicron remnant (extracellular to lysosome) (MAR05246)
   chylomicron remnant [extracellular] -> chylomicron remnant [lysosome]
   Genes: LDLR

2024. transport of TAG-LD pool (lysosome to endoplasmic reticulum) (MAR05248)
   TAG-LD pool [lysosome] -> TAG-LD pool [endoplasmic reticulum]
   Evidence: PMID 10856719

2025. transport of PI pool (lysosome to endoplasmic reticulum) (MAR05250)
   PI pool [lysosome] -> PI pool [endoplasmic reticulum]

2026. transport of PC-LD pool (lysosome to endoplasmic reticulum) (MAR05251)
   PC-LD pool [lysosome] -> PC-LD pool [endoplasmic reticulum]

2027. transport of PE-LD pool (lysosome to endoplasmic reticulum) (MAR05252)
   PE-LD pool [lysosome] -> PE-LD pool [endoplasmic reticulum]
   MetaNetX MNXR102505

2028. Transport of Lysophosphatidylethanolamine (MAR07178)
   2 PE-LD pool [cytosol] <-> 2 PE-LD pool [endoplasmic reticulum]
   Genes: FABP1
   Evidence: PMID 9555061, 18511927, 9054409, 9082452, 19019918
   Note: https://doi.org/doi:10.7282/T3VX0GPX

2029. transport of PS-LD pool (lysosome to endoplasmic reticulum) (MAR05253)
   PS-LD pool [lysosome] -> PS-LD pool [endoplasmic reticulum]

2030. transport of PS-LD pool (cytosol to endoplasmic reticulum) (MAR00466)
   PS-LD pool [cytosol] <-> PS-LD pool [endoplasmic reticulum]
   MetaNetX MNXR192024

2031. transport of 2-lysolecithin pool (lysosome to endoplasmic reticulum) (MAR05255)
   2-lysolecithin pool [lysosome] -> 2-lysolecithin pool [endoplasmic reticulum]

2032. transport of methanol (cytosol to extracellular) (MAR05296)
   methanol [cytosol] <-> methanol [extracellular]
   Rhea 34874, 34871; MetaNetX MNXR101464

2033. transport of ATP (cytosol to extracellular) (MAR05303)
   ATP [cytosol] <-> ATP [extracellular]
   Evidence: PMID 10913128, 11147574, 11557556, 12269403, 14613890, 15210701, 15958381, 17124168, 179827, 18697206, 3031070, 3244197, 9305892
   Rhea 75687; MetaNetX MNXR96140

2034. transport of dTMP (cytosol to mitochondria) (MAR05304)
   dTMP [cytosol] <-> dTMP [mitochondria]
   Evidence: PMID 17124168
   MetaNetX MNXR97806

2035. transport of H+ and Pi (cytosol to endoplasmic reticulum) (MAR05342)
   H+ [cytosol] + Pi [cytosol] <-> H+ [endoplasmic reticulum] + Pi [endoplasmic reticulum]
   Genes: SLC17A7 or SLC17A3
   Evidence: PMID 8691743
   Rhea 29942, 29939

2036. transport of H+ and Pi (cytosol to peroxisome) (MAR05344)
   H+ [cytosol] + Pi [cytosol] <-> H+ [peroxisome] + Pi [peroxisome]
   Evidence: PMID 8691743
   Rhea 29942, 29939

2037. transport of PPi (cytosol to peroxisome) (MAR05346)
   PPi [cytosol] <-> PPi [peroxisome]
   Genes: PXMP2
   Evidence: PMID 3031070, 6253473, 19352492
   MetaNetX MNXR103112
   Note: PXMP2 forms a non-selective pore in the peroxisomal membrane; Pxmp2-/- mice keep part of this permeability (PMID:19352492)

2038. transport of PPi (cytosol to endoplasmic reticulum) (MAR05347)
   PPi [cytosol] <-> PPi [endoplasmic reticulum]
   Evidence: PMID 3031070, 6253473
   MetaNetX MNXR103112

2039. transport of CDP-choline (cytosol to endoplasmic reticulum) (MAR05354)
   CDP-choline [cytosol] <-> CDP-choline [endoplasmic reticulum]
   MetaNetX MNXR105436

2040. transport of propanoyl-CoA (cytosol to mitochondria) (MAR05361)
   propanoyl-CoA [cytosol] <-> propanoyl-CoA [mitochondria]
   MetaNetX MNXR188688

2041. transport of PPi (cytosol to nucleus) (MAR05422)
   PPi [cytosol] <-> PPi [nucleus]
   MetaNetX MNXR103112

2042. transport of CTP (cytosol to nucleus) (MAR05423)
   CTP [cytosol] <-> CTP [nucleus]
   Rhea 73651; MetaNetX MNXR190852

2043. transport of K+ and Na+ (cytosol to extracellular) (MAR05429)
   ATP [cytosol] + H2O [cytosol] + 2 K+ [extracellular] + 3 Na+ [cytosol] -> ADP [cytosol] + H+ [cytosol] + 2 K+ [cytosol] + 3 Na+ [extracellular] + Pi [cytosol]
   Genes: (ATP1B4 and FXYD2 and ATP1A1) or (ATP1A2 and ATP1B2 and FXYD2) or (ATP1A2 and ATP1B3 and FXYD2) or (ATP1B4 and ATP1A3 and FXYD2) or (ATP1A3 and FXYD2 and ATP1B1) or (ATP1A3 and ATP1B2 and FXYD2) or (ATP1B3 and ATP1A3 and FXYD2) or (ATP1B4 and ATP1A4 and FXYD2) or (ATP1A4 and FXYD2 and ATP1B1) or (ATP1B2 and ATP1A4 and FXYD2) or (ATP1B3 and ATP1A4 and FXYD2) or (FXYD2 and ATP1B1 and ATP1A1) or (ATP1B2 and FXYD2 and ATP1A1) or (ATP1B3 and FXYD2 and ATP1A1) or (ATP1A2 and ATP1B4 and FXYD2) or (ATP1A2 and FXYD2 and ATP1B1)
   Evidence: PMID 2835623, 6258180
   MetaNetX MNXR102073

2044. transport of H+ and Na+ (cytosol to extracellular) (MAR05430)
   H+ [cytosol] + Na+ [extracellular] -> H+ [extracellular] + Na+ [cytosol]
   Genes: SLC9A3 or SLC9A1 or SLC9A2 or SLC9A5 or SLC9A4 or SLC9A9
   MetaNetX MNXR101803

2045. transport of K+ (cytosol to extracellular) (MAR05433)
   K+ [cytosol] -> K+ [extracellular]
   Genes: (ABCC8 and KCNJ8) or (ABCC9 and KCNJ8) or (ABCC8 and KCNJ11) or (ABCC9 and KCNJ11)
   MetaNetX MNXR100950

2046. transport of taurolithocholate (cytosol to extracellular) (MAR05435)
   2 Na+ [extracellular] + taurolithocholate [extracellular] -> 2 Na+ [cytosol] + taurolithocholate [cytosol]
   Genes: SLC10A1 or SLC10A2
   Evidence: PMID 11076396, 11819755, 17404808, 6384004
   MetaNetX MNXR105481

2047. Transprot of Taurolithocholate, Peroxisomal (MAR11365)
   taurolithocholate [cytosol] <-> taurolithocholate [peroxisome]
   MetaNetX MNXR142899

2048. transport of glycolithocholate (cytosol to extracellular) (MAR05436)
   glycolithocholate [extracellular] + 2 Na+ [extracellular] -> glycolithocholate [cytosol] + 2 Na+ [cytosol]
   Genes: SLC10A1 or SLC10A2
   Evidence: PMID 11076396, 11819755, 17404808, 6384004
   MetaNetX MNXR105482

2049. transport of tauroursodeoxycholate (cytosol to extracellular) (MAR05437)
   2 Na+ [extracellular] + tauroursodeoxycholate [extracellular] -> 2 Na+ [cytosol] + tauroursodeoxycholate [cytosol]
   Genes: SLC10A1 or SLC10A2
   Evidence: PMID 11076396, 11819755, 17404808, 6384004
   Rhea 71927; MetaNetX MNXR105483

2050. transport of glycoursodeoxycholate (cytosol to extracellular) (MAR05438)
   glycoursodeoxycholate [extracellular] + 2 Na+ [extracellular] -> glycoursodeoxycholate [cytosol] + 2 Na+ [cytosol]
   Genes: SLC10A1 or SLC10A2
   Evidence: PMID 11076396, 11819755, 17404808, 6384004
   Rhea 72063; MetaNetX MNXR105484